Organism: Mus musculus
Category: Metabolic

Reactions
1. NADH + Dihydroxyacetone phosphate + Hydrogen Ion => NAD + Glycerol 3-phosphate; catalyst: Glycerol-3-phosphate dehydrogenase [NAD(+)], cytoplasmic (Gpd1)
2. Palmitoleyl-CoA + Glycerol 3-phosphate => Coenzyme A + LPA(16:1(9Z)/0:0); catalyst: Glycerol-3-phosphate acyltransferase 1, mitochondrial (Gpam)
3. Transport: LPA(16:1(9Z)/0:0) [Mitochondrial Outer Membrane] => LPA(16:1(9Z)/0:0) [Endoplasmic Reticulum Membrane]
4. LPA(16:1(9Z)/0:0) + Eicosadienoyl-CoA => Coenzyme A + PA(16:1(9Z)/20:2(11Z,14Z)); catalyst: 1-acyl-sn-glycerol-3-phosphate acyltransferase beta (Agpat2)
5. Water + PA(16:1(9Z)/20:2(11Z,14Z)) => DG(16:1(9Z)/20:2(11Z,14Z)/0:0) + Phosphate; catalyst: Phosphatidate phosphatase LPIN1 (Lpin1)
6. DG(16:1(9Z)/20:2(11Z,14Z)/0:0) + Arachidonyl-CoA => Coenzyme A + TG(16:1(9Z)/20:2(11Z,14Z)/20:4(5Z,8Z,11Z,14Z)); catalyst: Diacylglycerol O-acyltransferase 1 (Dgat1)

Linked pathways
Glycolysis via Dihydroxyacetone phosphate

Proteins
Diacylglycerol O-acyltransferase 1 (Dgat1, Q9Z2A7); Glycerol-3-phosphate acyltransferase 1, mitochondrial (Gpam, Q61586); Phosphatidate phosphatase LPIN1 (Lpin1, Q91ZP3); 1-acyl-sn-glycerol-3-phosphate acyltransferase beta (Agpat2, Q8K3K7); Glycerol-3-phosphate dehydrogenase [NAD(+)], cytoplasmic (Gpd1, P13707)

Metabolites
Arachidonyl-CoA; Coenzyme A; DG(16:1(9Z)/20:2(11Z,14Z)/0:0); Dihydroxyacetone phosphate; Eicosadienoyl-CoA; Glycerol 3-phosphate; Hydrogen Ion; LPA(16:1(9Z)/0:0); NAD; NADH; PA(16:1(9Z)/20:2(11Z,14Z)); Palmitoleyl-CoA; Phosphate; TG(16:1(9Z)/20:2(11Z,14Z)/20:4(5Z,8Z,11Z,14Z)); Water

Summary
A triglyceride (TG, triacylglycerol, TAG, or triacylglyceride) is an ester derived from glycerol and three fatty acids. Triglycerides are the main constituents of body fat in humans and other animals, as well as vegetable fat. They are also present in the blood to enable the bidirectional transference of adipose fat and blood glucose from the liver, and are a major component of human skin oils (Wikipedia). De novo biosynthesis of triglycerides is also known as the phosphatidic acid pathway, and it is mainly associated with the liver and adipose tissue. All membrane-localized enzymes are coloured dark green in the image. First, dihydroxyacetone phosphate (or glycerone phosphate) from glycolysis is used by the cytosolic enzyme glycerol-3-phosphate dehydrogenase [NAD(+)] to synthesize sn-glycerol 3-phosphate. Second, the mitochondrial outer membrane enzyme glycerol-3-phosphate acyltransferase esterifies an acyl-group to the sn-1 position of sn-glycerol 3-phosphate to form 1-acyl-sn-glycerol 3-phosphate (lysophosphatidic acid or LPA). The next three steps are localized to the endoplasmic reticulum membrane. The enzyme 1-acyl-sn-glycerol-3-phosphate acyltransferase converts LPA into phosphatidic acid (1,2-diacyl-sn-glycerol 3-phosphate) by esterifying an acyl-group to the sn-2 position of the glycerol backbone. Next, magnesium-dependent phosphatidate phosphatase catalyzes the conversion of phosphatidic acid into diacylglycerol. Last, the enzyme diacylglycerol O-acyltransferase synthesizes triacylglycerol from diacylglycerol and a fatty acyl-CoA.

Pathway: De Novo Triacylglycerol Biosynthesis TG(16:1(9Z)/20:2(11Z,14Z)/20:4(5Z,8Z,11Z,14Z)) (SMP0065680, PW066690)